One subsystem of blankName (saracardoso/Metabolic_Models), a genome-scale metabolic model of Homo sapiens: 4034 reactions and 586 genes (part 17 of 21).

3186. Transport of Lauroyl Carnitine
   Lauroyl Carnitine [extracellular] → Lauroyl Carnitine [cytosol] Closed in the default model.

3187. Transport of Dodecenoyl Carnitine
   Dodecenoyl Carnitine [extracellular] → Dodecenoyl Carnitine [cytosol] Closed in the default model.

3188. Transport of Decadienoyl Carnitine
   Decadienoyl Carnitine [extracellular] → Decadienoyl Carnitine [cytosol] Closed in the default model.

3189. Transport of Isovaleryl Carnitine
   Isovaleryl Carnitine [extracellular] ⇌ Isovaleryl Carnitine [cytosol]

3190. Transport of Tetradecadienoyl Carnitine
   Tetradecadienoyl Carnitine [extracellular] → Tetradecadienoyl Carnitine [cytosol] Closed in the default model.

3191. Transport of Tetradecenoyl Carnitine
   Tetradecenoyl Carnitine [extracellular] → Tetradecenoyl Carnitine [cytosol] Closed in the default model.

3192. Intracellular Transport for Benzoyl-Glycine
   hippurate [mitochondria] ⇌ hippurate [cytosol]

3193. Transport of Hippurate (Benzoylglycine), Extracellular
   hippurate [cytosol] ⇌ hippurate [extracellular]

3194. Transport of Phenylacetylglycine, Mitochondrial
   phenylacetylglycine [mitochondria] → phenylacetylglycine [cytosol] Closed in the default model.

3195. Transport of phenylacetylglycine
   phenylacetylglycine [cytosol] → phenylacetylglycine [extracellular]
   Evidence: PMID 19072164 Closed in the default model.

3196. Transport of Hexanoate (N-C6:0), Mitochondrial
   Hexanoate (N-C6:0) [mitochondria] → Hexanoate (N-C6:0) [cytosol] Closed in the default model.

3197. Transport of Hexanoate (N-C6:0), Extracellular
   Hexanoate (N-C6:0) [cytosol] → Hexanoate (N-C6:0) [extracellular] Closed in the default model.

3198. Transport of Hexanoate (N-C6:0), Peroxisome
   Hexanoate (N-C6:0) [peroxisome] → Hexanoate (N-C6:0) [cytosol] Closed in the default model.

3199. Intracellular Transport of Pacald
   phenylacetaldehyde [cytosol] → phenylacetaldehyde [mitochondria] Closed in the default model.

3200. Transport of Homocystine
   L-Homocystine [cytosol] ⇌ L-Homocystine [extracellular]

3201. 3-Methoxytyramine Secretion via Secretory Vesicle (ATP Driven)
   3 3-methoxytyramine [cytosol] + 2 ATP [cytosol] + 2 H2O [cytosol] → 2 ADP [cytosol] + 2 H+ [cytosol] + 2 Pi [cytosol] + 3 3-methoxytyramine [extracellular]
   Evidence: PMID 21749716

3202. Homocysteine Transport, Extracellular
   homocysteine [extracellular] ⇌ homocysteine [cytosol]
   Evidence: PMID 21749716

3203. Proton Diffusion
   H+ [extracellular] → H+ [cytosol]
   Evidence: PMID 21749716 Closed in the default model.

3204. Thiamine Monophosphate Transport (Passive - Red Blood Cell)
   thiamin-P [extracellular] → thiamin-P [cytosol]
   Evidence: PMID 21749716 Closed in the default model.

3205. Core4 (Mucin O-Glycan) Export
   core 4 [Golgi apparatus] → core 4 [extracellular]
   Evidence: PMID 25901891 Closed in the default model.

3206. Core5 (Mucin O-Glycan) Export
   core 5 [Golgi apparatus] → core 5 [extracellular]
   Evidence: PMID 25901891 Closed in the default model.

3207. Core7 (Mucin O-Glycan) Export
   core 7 [Golgi apparatus] → core 7 [extracellular]
   Evidence: PMID 25901891 Closed in the default model.

3208. Core8 (Mucin O-Glycan) Export
   core 8 [Golgi apparatus] → core 8 [extracellular]
   Evidence: PMID 25901891 Closed in the default model.

3209. Dst_Antigen (Mucin O-Glycan) Export
   disialyl-T antigen [Golgi apparatus] → disialyl-T antigen [extracellular]
   Evidence: PMID 25901891 Closed in the default model.

3210. De-Fuc Form of Pa6 (W/O Peptide Linkage) Transport, Lysosome to Extracellular
   de-Fuc form of PA6 (wo peptide linkage) [extracellular] ⇌ de-Fuc form of PA6 (wo peptide linkage) [cytosol]
   Evidence: PMID 25901891

3211. Stn_Antigen (Mucin O-Glycan) Export
   sialyl-Tn antigen [Golgi apparatus] → sialyl-Tn antigen [extracellular]
   Evidence: PMID 25901891

3212. Transport of F1Alpha, Lysosomal, EC 6.2.1.2
   F1alpha [extracellular] ⇌ F1alpha [lysosome]

3213. Transport of F1Alpha, Golgi Apparatus
   F1alpha [extracellular] → F1alpha [Golgi apparatus] Closed in the default model.

3214. MAR08259
   F1alpha [Golgi apparatus] → F1alpha [lysosome] Closed in the default model.

3215. Transport of gncore  1, Golgi Apparatus
   glcnac-alpha-1,4-core 1 [Golgi apparatus] → glcnac-alpha-1,4-core 1 [cytosol] Closed in the default model.

3216. Extracellular Transport of gncore  1
   glcnac-alpha-1,4-core 1 [cytosol] → glcnac-alpha-1,4-core 1 [extracellular] Closed in the default model.

3217. Transport of 3-(4-Hydroxyphenyl)Lactate, Mitochondrial
   4-hydroxyphenyllactate [cytosol] + H+ [cytosol] → H+ [mitochondria] + 4-hydroxyphenyllactate [mitochondria] Closed in the default model.

3218. Transport of 3-Hydroxy-Isobutyrate, Mitochondrial
   3-hydroxyisobutyrate [mitochondria] → 3-hydroxyisobutyrate [cytosol]

3219. Transport of 3-Hydroxy-2-Methylpropanoate, Diffusion, EC 3.1.1.4
   3-hydroxyisobutyrate [cytosol] ⇌ 3-hydroxyisobutyrate [extracellular]

3220. Transport of 3-Hydroxypropionate, Mitochondrial
   hydracrylate [cytosol] ⇌ hydracrylate [mitochondria]

3221. Transport of N-Acetyl-L-Glutamate, Mitochondrial, EC 6.2.1.2
   N-acetyl-L-glutamate [cytosol] → N-acetyl-L-glutamate [mitochondria] Closed in the default model.

3222. Transport of L-Homoserine, Mitochondrial
   homoserine [mitochondria] → homoserine [cytosol] Closed in the default model.

3223. Transport of Phosphatidyl Glycerol Phosphate, Mitochondrial, EC 6.2.1.2
   PGP-CL pool [mitochondria] → PGP-CL pool [cytosol] Closed in the default model.

3224. Transport of O-Methylhippurate, Extracellular
   O-methylhippurate [cytosol] → O-methylhippurate [extracellular]
   Evidence: PMID 4436409 Closed in the default model.

3225. Transport of Prostaglandin E2, Mitochondrial
   prostaglandin E2 [mitochondria] → prostaglandin E2 [cytosol] Closed in the default model.

3226. Transport of 5Alpha-Cholest-7-En-3Beta-Ol, Endoplasmatic Reticulum
   lathosterol [cytosol] ⇌ lathosterol [endoplasmic reticulum]

3227. Transport of Phosphatidylglycerol, Endoplasmatic Reticulum
   PG-CL pool [mitochondria] → PG-CL pool [cytosol] Closed in the default model.

3228. Phosphatidylglycerol Transport, EC 3.1.3.18
   PG-CL pool [extracellular] ⇌ PG-CL pool [cytosol]
   Evidence: PMID 2164460, 6290284

3229. Phosphatidylglycerol Transport by ABCa3
   ATP [cytosol] + H2O [cytosol] + PG-CL pool [cytosol] → ADP [cytosol] + H+ [cytosol] + Pi [cytosol] + PG-CL pool [extracellular]
   Genes: ABCA3 Closed in the default model.

3230. Transport of Phosphorylase-Limit Dextrin
   glycogenin G4G4 [cytosol] → glycogenin G4G4 [extracellular] Closed in the default model.

3231. Transport of 3Alpha, 7Alpha-Dihydroxy-5Beta-Cholestanate, Active Transport
   3alpha,7alpha-dihydroxy-5beta-cholestanate [cytosol] + ATP [cytosol] + H2O [cytosol] → ADP [cytosol] + H+ [cytosol] + Pi [cytosol] + 3alpha,7alpha-dihydroxy-5beta-cholestanate [extracellular]
   Genes: ABCB11 or ABCC3 or ABCC11
   Evidence: PMID 19498215 Closed in the default model.

3232. Transport of 3Alpha, 7Alpha-Dihydroxy-5Beta-Cholestanate, Sodium Symport
   3alpha,7alpha-dihydroxy-5beta-cholestanate [cytosol] + Na+ [cytosol] ⇌ Na+ [extracellular] + 3alpha,7alpha-dihydroxy-5beta-cholestanate [extracellular]
   Genes: SLC10A1
   Evidence: PMID 19498215

3233. Transport of 3Alpha, 7Alpha, 12Alpha-Trihydroxy-5Beta-Cholestanoate, Active Transport
   3alpha,7alpha,12alpha-trihydroxy-5beta-cholestanate [cytosol] + ATP [cytosol] + H2O [cytosol] → ADP [cytosol] + H+ [cytosol] + Pi [cytosol] + 3alpha,7alpha,12alpha-trihydroxy-5beta-cholestanate [extracellular]
   Genes: ABCB11 or ABCC3 or ABCC11
   Evidence: PMID 19498215 Closed in the default model.

3234. Transport of 3Alpha, 7Alpha, 12Alpha-Trihydroxy-5Beta-Cholestanoate, Sodium Symport
   3alpha,7alpha,12alpha-trihydroxy-5beta-cholestanate [cytosol] + Na+ [cytosol] ⇌ Na+ [extracellular] + 3alpha,7alpha,12alpha-trihydroxy-5beta-cholestanate [extracellular]
   Genes: SLC10A1
   Evidence: PMID 19498215

3235. Transport of 5Beta-Cholestane-3Alpha, 7Alpha, 26-Triol, Active Transport
   5beta-cholestane-3alpha,7alpha,26-triol [cytosol] + ATP [cytosol] + H2O [cytosol] → ADP [cytosol] + H+ [cytosol] + Pi [cytosol] + 5beta-cholestane-3alpha,7alpha,26-triol [extracellular]
   Genes: ABCB11 or ABCC3 or ABCC11
   Evidence: PMID 19498215 Closed in the default model.

3236. Transport of 5Beta-Cholestane-3Alpha, 7Alpha, 26-Triol, Sodium Symport
   5beta-cholestane-3alpha,7alpha,26-triol [cytosol] + Na+ [cytosol] → Na+ [extracellular] + 5beta-cholestane-3alpha,7alpha,26-triol [extracellular]
   Genes: SLC10A1
   Evidence: PMID 19498215 Closed in the default model.

3237. Transport of 7-Ketolithocholate, Active Transport
   ATP [cytosol] + H2O [cytosol] + 7-Ketolithocholate [cytosol] → ADP [cytosol] + H+ [cytosol] + Pi [cytosol] + 7-Ketolithocholate [extracellular]
   Genes: ABCB11 or ABCC3 or ABCC11
   Evidence: PMID 19498215 Closed in the default model.

3238. Transport of 7-Ketolithocholate, Sodium Symport
   Na+ [cytosol] + 7-Ketolithocholate [cytosol] ⇌ Na+ [extracellular] + 7-Ketolithocholate [extracellular]
   Genes: SLC10A1
   Evidence: PMID 19498215

3239. Transport of Glycylleucine by the Apical Pept1 Amino Acid Transporters
   H+ [extracellular] + Glycylleucine [extracellular] → H+ [cytosol] + Glycylleucine [cytosol]
   Genes: SLC15A1
   Evidence: PMID 7858848, 14965252, 14977407, 10330047 Closed in the default model.

3240. Hydrolysis of Glycylleucine
   H2O + Glycylleucine → glycine + leucine  (cytosol)
   Genes: DPEP1 or CNDP2
   Evidence: PMID 4074331, 964683 Closed in the default model.

3241. Transport of Phenylpyruvate via Proton Symport
   H+ [extracellular] + phenylpyruvate [extracellular] ⇌ H+ [cytosol] + phenylpyruvate [cytosol]
   Genes: SLC16A7 or SLC16A3 or SLC16A1
   Evidence: PMID 4418160

3242. Transport of Phenylpyruvate via Proton Symport, Mitochondrial
   H+ [mitochondria] + phenylpyruvate [mitochondria] ⇌ H+ [cytosol] + phenylpyruvate [cytosol]
   Genes: MPC1 and MPC2
   Evidence: PMID 22883228, 25748677

3243. Transport 3-Methoxy-4-Hydroxymandelate, Extracellular
   vanillylmandelate [cytosol] → vanillylmandelate [extracellular]
   Evidence: PMID 15317907

3244. Transport of Glyoxylate, Extracellular
   glyoxalate [cytosol] → glyoxalate [extracellular]
   Evidence: PMID 17055076, 23966945

3245. 2-Methylbutyrylglycine Transport, Mitochondrial
   2-methylbutyrylglycine [mitochondria] → 2-methylbutyrylglycine [cytosol] Closed in the default model.

3246. 3-Methyl-Crotonyl-Glycine Transport, Mitochondrial
   3-methylcrotonoylglycine [mitochondria] → 3-methylcrotonoylglycine [cytosol] Closed in the default model.

3247. Isovalerylglycine Transport, Mitochondrial
   isovalerylglycine [mitochondria] → isovalerylglycine [cytosol]

3248. Transport of N-Acetyl-Tyrosine into Cytosol
   N-Acetyl-Tyrosine [mitochondria] → N-Acetyl-Tyrosine [cytosol]
   Evidence: PMID 7705801, 2507878, 11005799 Closed in the default model.

3249. Secretion of N-Acetyl-Tyrosine
   N-Acetyl-Tyrosine [cytosol] → N-Acetyl-Tyrosine [extracellular]
   Evidence: PMID 7705801, 2507878, 11005799 Closed in the default model.

3250. Transport of Succinylacetone
   Succinylacetone [cytosol] → Succinylacetone [extracellular]

3251. Transport of Acetyl-Vanilalanine
   N-Acetylvanilalanine [mitochondria] → N-Acetylvanilalanine [cytosol] Closed in the default model.

3252. Secretion of Acetyl-Vanilalanine
   N-Acetylvanilalanine [cytosol] → N-Acetylvanilalanine [extracellular] Closed in the default model.

3253. Secretion of Vanil-Lactate
   Vanil-Lactate [cytosol] → Vanil-Lactate [extracellular] Closed in the default model.

3254. Transport of 2-Hydroxy-3-Methyl-Valerate
   2-Hydroxy-3-Methyl-Valerate [cytosol] → 2-Hydroxy-3-Methyl-Valerate [extracellular] Closed in the default model.

3255. Transport of 2-Hydroxy-Isovalerate
   2-Hydroxy-Isovalerate [cytosol] ⇌ 2-Hydroxy-Isovalerate [extracellular]

3256. Transport of 2-Methyl-3-Hydroxy-Butyrate, Mitochondrial
   2-Methyl-3-Hydroxy-Butyrate [mitochondria] → 2-Methyl-3-Hydroxy-Butyrate [cytosol] Closed in the default model.

3257. Transport of 2-Methyl-3-Hydroxy-Butyrate, Extracellular
   2-Methyl-3-Hydroxy-Butyrate [cytosol] → 2-Methyl-3-Hydroxy-Butyrate [extracellular] Closed in the default model.

3258. Transport of 2-Methyl-3-Oxo-Valerate, Mitochondrial
   2-Methyl-3-Oxo-Valerate [mitochondria] → 2-Methyl-3-Oxo-Valerate [cytosol]

3259. Transport of 2-Methyl-3-Hydroxy-Valerate
   2-Methyl-3-Hydroxy-Valerate [cytosol] → 2-Methyl-3-Hydroxy-Valerate [extracellular]

3260. Transport of 3-Hydroxy-3-Methyl-Glutarate
   3-Hydroxy-3-Methyl-Glutarate [cytosol] → 3-Hydroxy-3-Methyl-Glutarate [extracellular]

3261. Transport of 3-Methyl-Glutaconate, Mitochondrial
   3-Methyl-Glutaconate [mitochondria] → 3-Methyl-Glutaconate [cytosol] Closed in the default model.

3262. Transport of 3-Methyl-Glutaconate, Extracellular
   3-Methyl-Glutaconate [cytosol] → 3-Methyl-Glutaconate [extracellular] Closed in the default model.

3263. Transport of 3-Methyl-Glutarate
   3-Methyl-Glutarate [cytosol] → 3-Methyl-Glutarate [extracellular] Closed in the default model.

3264. Transport of Propionyl-Glycine, Mitochondrial
   Propionyl-Glycine [mitochondria] → Propionyl-Glycine [cytosol] Closed in the default model.

3265. Transport of Propionyl-Glycine, Extracellular
   Propionyl-Glycine [cytosol] → Propionyl-Glycine [extracellular] Closed in the default model.

3266. Transport of Mevalonate-Lactone
   Mevalonate-Lactone [cytosol] → Mevalonate-Lactone [extracellular]
   Evidence: PMID 11522061 Closed in the default model.

3267. Transport of Tiglylglycine, Mitochondrial
   Tiglyl Glycine [mitochondria] → Tiglyl Glycine [cytosol] Closed in the default model.

3268. Transport of Tiglylglycine, Extracellular
   Tiglyl Glycine [cytosol] → Tiglyl Glycine [extracellular] Closed in the default model.

3269. Transport of 3-Hydroxy-Glutarate, Mitochondrial
   3-Hydroxy-Glutarate [mitochondria] → 3-Hydroxy-Glutarate [cytosol]
   Evidence: PMID 16573641, 18348873, 16111821

3270. Transport of 3-Hydroxy-Glutarate, Extracellular
   3-Hydroxy-Glutarate [cytosol] → 3-Hydroxy-Glutarate [extracellular]
   Evidence: PMID 16573641, 18348873, 16111821

3271. Transport of Glutaconate, Mitochondrial
   Glutaconate [mitochondria] → Glutaconate [cytosol]
   Evidence: PMID 15922108 Closed in the default model.

3272. Transport of Glutaconate, Extracellular
   Glutaconate [cytosol] → Glutaconate [extracellular]
   Evidence: PMID 15922108 Closed in the default model.

3273. Transport of 3-Hydroxy-Isovalerate, Mitochondrial
   3-Hydroxyisovaleric Acid [mitochondria] → 3-Hydroxyisovaleric Acid [cytosol]
   Evidence: PMID 4684367, 7116632 Closed in the default model.

3274. Transport of 3-Hydroxy-Isovalerate, Extracellular
   3-Hydroxyisovaleric Acid [cytosol] → 3-Hydroxyisovaleric Acid [extracellular]
   Evidence: PMID 4684367, 7116632 Closed in the default model.

3275. Transport of 3-Hydroxy-Adipate, Peroxisomal
   3-Hydroxy-Adipate [peroxisome] → 3-Hydroxy-Adipate [cytosol]
   Evidence: PMID 2739576 Closed in the default model.

3276. Transport of 3-Hydroxy-Adipate, Extracellular
   3-Hydroxy-Adipate [cytosol] → 3-Hydroxy-Adipate [extracellular]
   Evidence: PMID 2739576 Closed in the default model.

3277. Transportof 3-Hydroxy-Sebacic Acid, Peroxisomal
   3-Hydroxy-Sebacic Acid [peroxisome] → 3-Hydroxy-Sebacic Acid [cytosol]
   Evidence: PMID 8295400, 14708889, 1444166 Closed in the default model.

3278. Transport of 3-Hydroxy-Sebacic Acid, Extracellular, EC 2.3.1.1
   3-Hydroxy-Sebacic Acid [cytosol] → 3-Hydroxy-Sebacic Acid [extracellular]
   Evidence: PMID 8295400, 14708889, 1444166 Closed in the default model.

3279. Transport of 3-Hydoxy-Suberic Acid, Peroxisomal
   3-Hydoxy-Suberic Acid [peroxisome] → 3-Hydoxy-Suberic Acid [cytosol]
   Evidence: PMID 2001377 Closed in the default model.

3280. Transport of 3-Hydoxy-Suberic Acid, Extracellular
   3-Hydoxy-Suberic Acid [cytosol] → 3-Hydoxy-Suberic Acid [extracellular]
   Evidence: PMID 2001377 Closed in the default model.

3281. Transport of 5-Hydroxy-Hexanoate, Extracellular, EC 2.6.1.2
   5-Hydroxyhexanoic Acid [cytosol] → 5-Hydroxyhexanoic Acid [extracellular]
   Evidence: PMID 8371066 Closed in the default model.

3282. Transport of 7-Hydroxy-Octanoate, Extracellular
   7-Hydroxy-Octanoate [cytosol] → 7-Hydroxy-Octanoate [extracellular]
   Evidence: PMID 8799296, 2094705 Closed in the default model.

3283. Transport of Ethylmalonic Acid
   Ethylmalonic Acid [cytosol] → Ethylmalonic Acid [extracellular]
   Evidence: PMID 500826, 8283379, 22133302, 8725270 Closed in the default model.

3284. Transport of Hexanoyl-Glycine
   Hexanoyl-Glycine [cytosol] → Hexanoyl-Glycine [extracellular]
   Evidence: PMID 500826, 8283379, 22133302, 8725270 Closed in the default model.

3285. Transport of Methyl-Succinate
   Methyl-Succinate [cytosol] → Methyl-Succinate [extracellular]
   Evidence: PMID 8799296, 2094705 Closed in the default model.

3286. Transport of Suberyl-Glycine
   Suberyl-Glycine [cytosol] → Suberyl-Glycine [extracellular]
   Evidence: PMID 2775902, 947635 Closed in the default model.

3287. Transport of 4-Hydroxy-Butyrate, Mitochondrial
   4-Hydroxy-Butyrate [mitochondria] → 4-Hydroxy-Butyrate [cytosol]
   Evidence: PMID 9553943, 3126356

3288. Transport of 4-Hydroxy-Butyrate, Extracellular
   4-Hydroxy-Butyrate [cytosol] → 4-Hydroxy-Butyrate [extracellular]
   Evidence: PMID 9553943, 3126356

3289. 1-Alkyl 2-Acylglycerol 3-Phosphocholine Transport, EC 3.6.3.44, 3.6.3.1
   1-alkyl-2-lysoglycerol-3-phosphocholine [cytosol] + ATP [cytosol] + H2O [cytosol] → 1-alkyl-2-lysoglycerol-3-phosphocholine [extracellular] + ADP [cytosol] + H+ [cytosol] + Pi [cytosol]
   Genes: ABCB4 or ATP8B1 or ATP8B2 or ABCA1 or ATP10A
   Evidence: PMID 9070263, 11355874, 25947375 Closed in the default model.

3290. Transport of 1-Alkyl 2-Acteylglycerol 3-Phosphocholine, EC 3.6.3.44, 3.6.3.1
   2-acetyl-1-alkyl-sn-glycero-3-phosphocholine [cytosol] + ATP [cytosol] + H2O [cytosol] → 2-acetyl-1-alkyl-sn-glycero-3-phosphocholine [extracellular] + ADP [cytosol] + H+ [cytosol] + Pi [cytosol]
   Genes: ABCB4 or ATP8B1 or ATP8B2 or ABCA1 or ATP10A
   Evidence: PMID 9070263, 11355874, 25947375 Closed in the default model.

3291. Transport of Sphingomyeline
   SM pool [cytosol] → SM pool [extracellular]

3292. Extracellular Transport of Digalactosylceramidesulfate, Active Transport, EC 3.6.3.44
   ATP [cytosol] + digalactosylceramidesulfate [cytosol] + H2O [cytosol] → ADP [cytosol] + digalactosylceramidesulfate [extracellular] + H+ [cytosol] + Pi [cytosol]
   Genes: ABCB1 or ABCC1 Closed in the default model.

3293. Extracellular Transport of Sphingomyeline, Active Transport, EC 3.6.3.44
   ATP [cytosol] + H2O [cytosol] + SM pool [cytosol] → ADP [cytosol] + H+ [cytosol] + Pi [cytosol] + SM pool [extracellular]
   Genes: ABCB1 or ABCC1 Closed in the default model.

3294. Transport of 2-Hydroxy-Glutarate, Extracellular
   2-Hydroxy-Glutarate [cytosol] → 2-Hydroxy-Glutarate [extracellular]
   Evidence: PMID 16573641 Closed in the default model.

3295. Transport of Glutarate, Extracellular
   Glutarate [cytosol] → Glutarate [extracellular] Closed in the default model.

3296. Transport of 7Z, 10Z-Hexadecadienoic Acid into Cytosol
   7Z,10Z-Hexadecadienoic Acid [mitochondria] + H+ [inner mitochondria] → H+ [mitochondria] + 7Z,10Z-Hexadecadienoic Acid [cytosol]
   Genes: UCP1
   Evidence: PMID 20388489, 18628202, 11446442, 10428973 Closed in the default model.

3297. Transport of 7Z, 10Z-Hexadecadienoic Acid into Extracellular Space
   ATP [cytosol] + H2O [cytosol] + 7Z,10Z-Hexadecadienoic Acid [cytosol] → ADP [cytosol] + H+ [cytosol] + Pi [cytosol] + 7Z,10Z-Hexadecadienoic Acid [extracellular]
   Evidence: PMID 24653705, 9831619, 5555776, 23104810 Closed in the default model.

3298. Transport of 7, 10, 13-Hexadecatrienoic Acid into Cytosol
   (Z,Z,Z)-7,10,13-Hexadecatrienoic Acid [mitochondria] + H+ [inner mitochondria] → H+ [mitochondria] + (Z,Z,Z)-7,10,13-Hexadecatrienoic Acid [cytosol]
   Genes: UCP1
   Evidence: PMID 20388489, 18628202, 11446442, 10428973 Closed in the default model.

3299. Transport of 7, 10, 13-Hexadecatrienoic Acid into Extracellular Space
   ATP [cytosol] + H2O [cytosol] + (Z,Z,Z)-7,10,13-Hexadecatrienoic Acid [cytosol] → ADP [cytosol] + H+ [cytosol] + Pi [cytosol] + (Z,Z,Z)-7,10,13-Hexadecatrienoic Acid [extracellular]
   Evidence: PMID 24653705, 9831619, 5555776, 23104810 Closed in the default model.

3300. Transport of Trans-Delta-2-Heptadecanoic Acid, Mitochondrial
   Trans-Delta-2-Heptadecanoic Acid [mitochondria] + H+ [inner mitochondria] → H+ [mitochondria] + Trans-Delta-2-Heptadecanoic Acid [cytosol]
   Genes: UCP1
   Evidence: PMID 20388489, 18628202, 11446442, 10428973 Closed in the default model.

3301. Transport of Trans-Delta-2-Heptadecanoic Acid, Extracellular
   ATP [cytosol] + H2O [cytosol] + Trans-Delta-2-Heptadecanoic Acid [cytosol] → ADP [cytosol] + H+ [cytosol] + Pi [cytosol] + Trans-Delta-2-Heptadecanoic Acid [extracellular]
   Evidence: PMID 24653705, 9831619, 5555776, 23104810 Closed in the default model.

3302. Transport of Trans, Cis, Cis-2, 11, 14-Eicosatrienoic Acid
   ATP [cytosol] + H2O [cytosol] + Trans,Cis,Cis-2,11,14-Eicosatrienoic Acid [cytosol] → ADP [cytosol] + H+ [cytosol] + Pi [cytosol] + Trans,Cis,Cis-2,11,14-Eicosatrienoic Acid [extracellular] Closed in the default model.

3303. Transport of 5, 8, 11, 14, 17-Eicosapentenoic Acid, Mitochondrial
   5,8,11,14,17-Eicosapentenoic Acid [mitochondria] + H+ [inner mitochondria] → H+ [mitochondria] + 5,8,11,14,17-Eicosapentenoic Acid [cytosol]
   Genes: UCP1
   Evidence: PMID 20388489, 18628202, 11446442, 10428973 Closed in the default model.

3304. Transport of 5, 8, 11, 14, 17-Eicosapentenoic Acid, Extracellular Space
   ATP [cytosol] + H2O [cytosol] + 5,8,11,14,17-Eicosapentenoic Acid [cytosol] → ADP [cytosol] + H+ [cytosol] + Pi [cytosol] + 5,8,11,14,17-Eicosapentenoic Acid [extracellular]
   Evidence: PMID 24653705, 9831619, 5555776, 23104810 Closed in the default model.

3305. Transport of Androst-4-Ene-3, 17-Dione, Extracellular
   4-androstene-3,17-dione [cytosol] + ATP [cytosol] + H2O [cytosol] → ADP [cytosol] + H+ [cytosol] + Pi [cytosol] + 4-androstene-3,17-dione [extracellular]
   Genes: ABCB1
   Evidence: PMID 15290871

3306. Transport of 5Alpha-Androstane-3Alpha, 17Beta-Diol, Extracellular
   5alpha-androstane-3alpha,17beta-diol [cytosol] + ATP [cytosol] + H2O [cytosol] → ADP [cytosol] + H+ [cytosol] + Pi [cytosol] + 5alpha-androstane-3alpha,17beta-diol [extracellular]
   Genes: ABCB1
   Evidence: PMID 15290871

3307. Transport of 2-Hydroxyestradiol-17Beta, Extracellular
   2-hydroxyestradiol-17beta [cytosol] + ATP [cytosol] + H2O [cytosol] → ADP [cytosol] + H+ [cytosol] + Pi [cytosol] + 2-hydroxyestradiol-17beta [extracellular]
   Genes: ABCB1
   Evidence: PMID 15290871 Closed in the default model.

3308. Transport of 2-Methoxyestrone, Extracellular
   2-methoxyestrone [cytosol] + ATP [cytosol] + H2O [cytosol] → ADP [cytosol] + H+ [cytosol] + Pi [cytosol] + 2-methoxyestrone [extracellular]
   Genes: ABCB1
   Evidence: PMID 15290871 Closed in the default model.

3309. Transport of 2-Methoxyestradiol-17Beta, Extracellular
   2-methoxyestradiol-17beta [cytosol] + ATP [cytosol] + H2O [cytosol] → ADP [cytosol] + H+ [cytosol] + Pi [cytosol] + 2-methoxyestradiol-17beta [extracellular]
   Genes: ABCB1
   Evidence: PMID 15290871

3310. Transport of 21-Hydroxyallopregnanolone, Extracellular
   21-hydroxyallopregnanolone [cytosol] + ATP [cytosol] + H2O [cytosol] → ADP [cytosol] + H+ [cytosol] + Pi [cytosol] + 21-hydroxyallopregnanolone [extracellular]
   Genes: ABCB1
   Evidence: PMID 15290871

3311. Transport of 11-Deoxycortisol, Extracellular
   11-deoxycortisol [cytosol] + ATP [cytosol] + H2O [cytosol] → ADP [cytosol] + H+ [cytosol] + Pi [cytosol] + 11-deoxycortisol [extracellular]
   Genes: ABCB1
   Evidence: PMID 15290871

3312. Transport of 11-Deoxycorticosterone, Extracellular
   11-deoxycorticosterone [cytosol] + ATP [cytosol] + H2O [cytosol] → ADP [cytosol] + H+ [cytosol] + Pi [cytosol] + 11-deoxycorticosterone [extracellular]
   Genes: ABCB1
   Evidence: PMID 15290871

3313. Transport of Pregnenolone, Extracellular
   ATP [cytosol] + H2O [cytosol] + pregnenolone [cytosol] → ADP [cytosol] + H+ [cytosol] + Pi [cytosol] + pregnenolone [extracellular]
   Genes: ABCB1
   Evidence: PMID 15290871

3314. Transport of Allopregnanolone, Extracellular
   allopregnanolone [cytosol] + ATP [cytosol] + H2O [cytosol] → ADP [cytosol] + H+ [cytosol] + Pi [cytosol] + allopregnanolone [extracellular]
   Genes: ABCB1
   Evidence: PMID 15290871

3315. Transport of 17Alpha-Hydroxyprogesterone, Extracellular
   17alpha-hydroxyprogesterone [cytosol] + ATP [cytosol] + H2O [cytosol] → ADP [cytosol] + H+ [cytosol] + Pi [cytosol] + 17alpha-hydroxyprogesterone [extracellular]
   Genes: ABCB1
   Evidence: PMID 15290871

3316. Transport of 17Alpha-Hydroxypregnenolone, Extracellular
   17alpha-hydroxypregnenolone [cytosol] + ATP [cytosol] + H2O [cytosol] → ADP [cytosol] + H+ [cytosol] + Pi [cytosol] + 17alpha-hydroxypregnenolone [extracellular]
   Genes: ABCB1
   Evidence: PMID 15290871

3317. Transport of 5Alpha-Pregnane-3, 20-Dione, Extracellular
   5alpha-pregnane-3,20-dione [cytosol] + ATP [cytosol] + H2O [cytosol] → ADP [cytosol] + H+ [cytosol] + Pi [cytosol] + 5alpha-pregnane-3,20-dione [extracellular]
   Genes: ABCB1
   Evidence: PMID 15290871

3318. Transport of Pregnenolone Sulfate, Extracellular
   ATP [cytosol] + H2O [cytosol] + pregnenolone sulfate [cytosol] → ADP [cytosol] + H+ [cytosol] + Pi [cytosol] + pregnenolone sulfate [extracellular]
   Genes: ABCB1
   Evidence: PMID 15290871

3319. Transport of 17Alpha-Hydroxypregnenolone Sulfate, Extracellular
   17alpha-hydroxypregnenolone sulfate [cytosol] + ATP [cytosol] + H2O [cytosol] → ADP [cytosol] + H+ [cytosol] + Pi [cytosol] + 17alpha-hydroxypregnenolone sulfate [extracellular]
   Genes: ABCB1
   Evidence: PMID 15290871

3320. Transport (ATP-Dependent) into Extracellular Space, EC 3.6.3.44
   4-hydroxy-2-nonenal [cytosol] + ATP [cytosol] + H2O [cytosol] → ADP [cytosol] + H+ [cytosol] + Pi [cytosol] + 4-hydroxy-2-nonenal [extracellular]
   Genes: ABCC1
   Evidence: PMID 17121932

3321. Transport by Glut-5 Transporter into Extracellular Space
   D-glucarate [extracellular] → D-glucarate [cytosol]
   Genes: SLC2A5
   Evidence: PMID 23084044 Closed in the default model.

3322. 2-Hydroxyphenylacetate Proton Symport, Cytosol, EC 3.6.3.44
   2-hydroxyphenylacetate [cytosol] + H+ [cytosol] ⇌ H+ [extracellular] + 2-hydroxyphenylacetate [extracellular]
   Genes: SLC16A1
   Evidence: PMID 15686408

3323. N (8)-Acetylspermidinium Transport, Cytosol
   N8-acetylspermidine [cytosol] ⇌ N8-acetylspermidine [extracellular]
   Genes: SLC22A1
   Evidence: PMID 23851697

3324. Facilitated Diffusion Through Uniport Oct1 into Extracellular Space, EC 3.6.3.44
   N-methylhistamine [cytosol] → N-methylhistamine [extracellular]
   Genes: SLC22A3
   Evidence: PMID 12883891, 16648665 Closed in the default model.

3325. Facilitated Diffusion Through Uniport Oct2 into Extracellular Space
   N-methylsalsolinol [cytosol] → N-methylsalsolinol [extracellular]
   Genes: SLC22A2
   Evidence: PMID 17460754 Closed in the default model.

3326. Facilitated Diffusion Through Uniport Oct2 into Extracellular Space, EC 3.6.3.44
   salsolinol [cytosol] ⇌ salsolinol [extracellular]
   Genes: SLC22A2
   Evidence: PMID 17460754

3327. Transport by Monocarboxylate Transporter-2 into Extracellular Space
   H+ [extracellular] + 2-oxobutyrate [extracellular] ⇌ 2-oxobutyrate [cytosol] + H+ [cytosol]
   Genes: SLC16A7
   Evidence: PMID 9786900, 17502341

3328. MAR05348
   2-oxobutyrate [cytosol] + H+ [cytosol] → 2-oxobutyrate [mitochondria] + H+ [mitochondria]
   Genes: SLC16A8 or SLC16A6 or SLC16A7 or SLC16A3 or SLC16A1 or SLC16A4 or SLC16A5
   Evidence: PMID 12107270, 12739169, 12829793, 17245649, 18375207, 8476015, 8557697, 9786900

3329. MAR05349
   2-oxobutyrate [mitochondria] + H+ [inner mitochondria] → 2-oxobutyrate [cytosol] + H+ [mitochondria]
   Genes: SLC16A8 or SLC16A6 or SLC16A7 or SLC16A3 or SLC16A1 or SLC16A4 or SLC16A5
   Evidence: PMID 17603022, 6240978, 7876265 Closed in the default model.

3330. Transport by ABCg2 into Extracellular Space, EC 3.6.3.44
   ATP [cytosol] + H2O [cytosol] + protoporphyrin [cytosol] → ADP [cytosol] + H+ [cytosol] + Pi [cytosol] + protoporphyrin [extracellular]
   Genes: ABCG2
   Evidence: PMID 20705604

3331. Tyraminium Proton Symport, Cytosol, EC 3.6.3.44
   H+ [cytosol] + tyramine [cytosol] ⇌ H+ [extracellular] + tyramine [extracellular]
   Genes: SLC29A4
   Evidence: PMID 16099839

3332. Tryptaminium Transport, Cytosol
   H+ [cytosol] + tryptamine [cytosol] → H+ [extracellular] + tryptamine [extracellular]
   Genes: SLC29A4
   Evidence: PMID 16099839, 22396231 Closed in the default model.

3333. Transport by Pmat Transporter into Extracellular Space, EC 3.6.3.44
   H+ [cytosol] + N-methylsalsolinol [cytosol] → H+ [extracellular] + N-methylsalsolinol [extracellular]
   Genes: SLC29A4
   Evidence: PMID 26376205 Closed in the default model.

3334. Transport in via Sodium Symport into Extracellular Space
   Na+ [extracellular] + selenomethionine [extracellular] → Na+ [cytosol] + selenomethionine [cytosol]
   Genes: (CLTRN and SLC6A19) or (ACE2 and SLC6A19) or SLC38A1 or SLC38A2 or SLC22A5 or SLC6A14
   Evidence: PMID 2723818 Closed in the default model.

3335. Assumed Passive Diffusion into Extracellular Space
   selenomethionine [extracellular] ⇌ selenomethionine [cytosol]

3336. Transport (ATP-Dependent) into Extracellular Space
   5(S)-HEPE [cytosol] + ATP [cytosol] + H2O [cytosol] → ADP [cytosol] + H+ [cytosol] + Pi [cytosol] + 5(S)-HEPE [extracellular]
   Genes: ABCC1 or ABCC4
   Evidence: PMID 18353444, 23945567

3337. Transport (ATP-Dependent) into Extracellular Space, EC 3.6.3.44
   5,15-DiHETE [cytosol] + ATP [cytosol] + H2O [cytosol] → ADP [cytosol] + H+ [cytosol] + Pi [cytosol] + 5,15-DiHETE [extracellular]
   Genes: ABCC1 or ABCC4
   Evidence: PMID 18353444, 23945567

3338. Transport (ATP-Dependent) into Extracellular Space
   15-deoxy-prostaglandin J2 [cytosol] + ATP [cytosol] + H2O [cytosol] → ADP [cytosol] + H+ [cytosol] + Pi [cytosol] + 15-deoxy-prostaglandin J2 [extracellular]
   Genes: ABCC1 or ABCC4
   Evidence: PMID 12835412, 18353444 Closed in the default model.

3339. Transport (ATP-Dependent) into Extracellular Space, EC 3.6.3.44
   11-dehydro-thromboxane B2 [cytosol] + ATP [cytosol] + H2O [cytosol] → ADP [cytosol] + H+ [cytosol] + Pi [cytosol] + 11-dehydro-thromboxane B2 [extracellular]
   Genes: ABCC1 or ABCC4
   Evidence: PMID 12835412, 18353444

3340. Transport by Ent1/Ent2 into Extracellular Space
   quinonoid dihydrobiopterin [extracellular] ⇌ quinonoid dihydrobiopterin [cytosol]
   Genes: SLC29A1 or SLC29A2
   Evidence: PMID 20956085

3341. Export Mediated by ATP Binding Cassette (ABC) Transporters, EC 3.6.3.44
   ATP [cytosol] + H2O [cytosol] + sphingosine-1-phosphate [cytosol] → ADP [cytosol] + H+ [cytosol] + Pi [cytosol] + sphingosine-1-phosphate [extracellular]
   Genes: ABCC1 or ABCA1 Closed in the default model.

3342. Tyraminium Transport, Cytosol, EC 3.6.3.44
   tyramine [cytosol] → tyramine [extracellular]
   Genes: SLC22A2 or SLC22A3 or SLC22A1
   Evidence: PMID 16722235 Closed in the default model.

3343. Facilitated Diffusion Through Uniport Octs Transporters into Extracellular Space
   1,3-diaminopropane [cytosol] ⇌ 1,3-diaminopropane [extracellular]
   Genes: SLC22A2 or SLC22A3 or SLC22A1
   Evidence: PMID 23458604, 21128598

3344. (3, 4-Dihydroxyphenyl)Acetate (Dopac) Transport, Cytosol
   3,4-dihydroxyphenylacetate [cytosol] ⇌ 3,4-dihydroxyphenylacetate [extracellular]
   Genes: SLC22A8 or SLC22A6
   Evidence: PMID 14737013

3345. 3, 4-Dihydroxymandelate Transport, Cytosol
   3,4-dihydroxymandelate [cytosol] ⇌ 3,4-dihydroxymandelate [extracellular]
   Genes: SLC22A8 or SLC22A6
   Evidence: PMID 14737013

3346. 5-Methoxytryptophol Transport, Cytosol
   5-methoxytryptophol [cytosol] ⇌ 5-methoxytryptophol [extracellular]
   Genes: SLC22A8 or SLC22A6
   Evidence: PMID 14737013

3347. Transport of Isobutyrylglycine into Cytosol
   isobutyrylglycine [mitochondria] → isobutyrylglycine [cytosol]
   Evidence: PMID 20836999 Closed in the default model.

3348. Transport of Isobutyrylglycine into Extracellular Space, EC 3.1.2.2
   isobutyrylglycine [cytosol] → isobutyrylglycine [extracellular]
   Evidence: PMID 20836999 Closed in the default model.

3349. Transport of N-Acetyl-L-Cysteine into Cytosol
   N-acetyl-L-cysteine [mitochondria] ⇌ N-acetyl-L-cysteine [cytosol]

3350. Transport of N-Acetyl-L-Cysteine into Extracellular Space
   N-acetyl-L-cysteine [cytosol] ⇌ N-acetyl-L-cysteine [extracellular]

3351. Transport of Trans-4-Coumarate, Mitochondrial
   4-coumarate [mitochondria] → 4-coumarate [cytosol] Closed in the default model.

3352. Transport of 4-Hydroxybenzoate, Extracellular Space
   4-hydroxybenzoate [cytosol] → 4-hydroxybenzoate [extracellular]

3353. Transport of Succinic Semialdehyde, Mitochondrial
   succinate semialdehyde [mitochondria] → succinate semialdehyde [cytosol] Closed in the default model.

3354. Transport of Succinic Semialdehyde, Extracellular Space, EC 3.1.2.2
   succinate semialdehyde [cytosol] → succinate semialdehyde [extracellular] Closed in the default model.

3355. Transport of 15(R)-HEPE, Endoplasmatic Reticulum, Active Transport
   15(R)-HEPE [endoplasmic reticulum] + ATP [endoplasmic reticulum] + H2O [endoplasmic reticulum] → 15(R)-HEPE [cytosol] + ADP [endoplasmic reticulum] + H+ [endoplasmic reticulum] + Pi [endoplasmic reticulum]
   Evidence: PMID 24653705, 9831619, 5555776, 23104810 Closed in the default model.

3356. Transport of 15(R)-HEPE, Extracellular Space, Active Transport, EC 3.1.2.2
   15(R)-HEPE [cytosol] + ATP [cytosol] + H2O [cytosol] → ADP [cytosol] + H+ [cytosol] + Pi [cytosol] + 15(R)-HEPE [extracellular]
   Evidence: PMID 24653705, 9831619, 5555776, 23104810

3357. Transport of Succinic Semialdehyde, Mitochondrial
   ecgonine-methyl ester [endoplasmic reticulum] ⇌ ecgonine-methyl ester [cytosol]

3358. Transport of Succinic Semialdehyde, Extracellular Space
   ecgonine-methyl ester [cytosol] ⇌ ecgonine-methyl ester [extracellular]

3359. Transport of 12 Hydroxy Arachidonic Acid, Endoplasmatic Reticulum, Active Transport
   12-hydroxy-arachidonate [endoplasmic reticulum] + ATP [endoplasmic reticulum] + H2O [endoplasmic reticulum] → ADP [endoplasmic reticulum] + H+ [endoplasmic reticulum] + Pi [endoplasmic reticulum] + 12-hydroxy-arachidonate [cytosol]
   Evidence: PMID 9831619, 5555776, 23104810

3360. Transport of 12 Hydroxy Arachidonic Acid, Extracellular Space, Active Transport
   ATP [cytosol] + H2O [cytosol] + 12-hydroxy-arachidonate [cytosol] → ADP [cytosol] + H+ [cytosol] + Pi [cytosol] + 12-hydroxy-arachidonate [extracellular]
   Evidence: PMID 9831619, 5555776, 23104810

3361. Transport of 18 Hydroxy Arachidonic Acid, Endoplasmatic Reticulum, Active Transport
   18-hydroxy-arachidonate [endoplasmic reticulum] + ATP [endoplasmic reticulum] + H2O [endoplasmic reticulum] → ADP [endoplasmic reticulum] + H+ [endoplasmic reticulum] + Pi [endoplasmic reticulum] + 18-hydroxy-arachidonate [cytosol]
   Evidence: PMID 9831619, 5555776, 23104810

3362. Transport of 18 Hydroxy Arachidonic Acid, Extracellular Space, Active Transport
   ATP [cytosol] + H2O [cytosol] + 18-hydroxy-arachidonate [cytosol] → ADP [cytosol] + H+ [cytosol] + Pi [cytosol] + 18-hydroxy-arachidonate [extracellular]
   Evidence: PMID 9831619, 5555776, 23104810

3363. Transport of Squalene, Endoplasmatic Reticulum, within Chylomicron
   squalene [endoplasmic reticulum] → squalene [cytosol]
   Evidence: PMID 10998465 Closed in the default model.

3364. Transport of Squalene, Extracellular Space, within Chylomicron
   squalene [cytosol] → squalene [extracellular]
   Evidence: PMID 10998465

3365. Transport of 5-Guanidino-2-Oxopentanoic Acid, Peroxisomal
   5-guanidino-2-oxopentanoate [peroxisome] ⇌ 5-guanidino-2-oxopentanoate [cytosol]

3366. Transport of 5-Guanidino-2-Oxopentanoic Acid, Extracellular
   5-guanidino-2-oxopentanoate [cytosol] ⇌ 5-guanidino-2-oxopentanoate [extracellular]

3367. Transport of 3Beta-Hydroxyandrost-5-En-17-One
   ATP [cytosol] + dehydroepiandrosterone [cytosol] + H2O [cytosol] → ADP [cytosol] + H+ [cytosol] + Pi [cytosol] + dehydroepiandrosterone [extracellular]
   Evidence: PMID 15448171

3368. Transport of 16Alpha-Hydroxydehydroepiandrosterone, Endoplasmatic Reticulum
   16alpha-hydroxydehydroepiandrosterone [endoplasmic reticulum] + ATP [cytosol] + H2O [cytosol] → ADP [cytosol] + H+ [cytosol] + Pi [cytosol] + 16alpha-hydroxydehydroepiandrosterone [cytosol]
   Evidence: PMID 15290871 Closed in the default model.

3369. Transport of 16Alpha-Hydroxydehydroepiandrosterone, Extracellular
   ATP [cytosol] + H2O [cytosol] + 16alpha-hydroxydehydroepiandrosterone [cytosol] → ADP [cytosol] + H+ [cytosol] + Pi [cytosol] + 16alpha-hydroxydehydroepiandrosterone [extracellular]
   Genes: ABCB1
   Evidence: PMID 15290871 Closed in the default model.

3370. Transport of 5Alpha-Androstane-3, 17-Dione, Endoplasmatic Reticulum
   5alpha-androstane-3,17-dione [endoplasmic reticulum] + ATP [cytosol] + H2O [cytosol] → 5alpha-androstane-3,17-dione [cytosol] + ADP [cytosol] + H+ [cytosol] + Pi [cytosol]
   Evidence: PMID 15290871 Closed in the default model.

Subsystem: Transport reactions